KBase model GCF_000195335.1: Lipopolysaccharide Biosynthesis / Recycling
Organism: Marinithermus hydrothermalis DSM 14884
10 reactions.
The model file names no subsystems; reactions are grouped by the subsystem or pathway that their identifiers have in BiGG, VMH, KEGG or MetaCyc, so a group may be only a fragment of its pathway.

reaction | equation | compartment | EC | gene rule | PMID
rxn08708_c0: LPS heptose kinase I (LPS core synthesis) | ATP + heptosyl-heptosyl-kdo2-lipidA → ADP + 4 H+ + phospho-heptosyl-heptosyl-kdo2-lipidA | cytosol | - | - | -
rxn08712_c0: heptosyltransferase III (LPS core synthesis) | ADP-L-glycero-D-manno-heptose + phospho-heptosyl-heptosyl-kdo2-lipidA → ADP + heptosyl-phospho-heptosyl-heptosyl-kdo2-lipidA | cytosol | - | - | -
rxn08709_c0: LPS heptose kinase II (LPS core synthesis) | ATP + heptosyl-phospho-heptosyl-heptosyl-kdo2-lipidA → ADP + H+ + phospho-heptosyl-phospho-heptosyl-heptosyl-kdo2-lipidA | cytosol | - | - | -
rxn08954_c0: 3-deoxy-D-manno-octulosonic acid transferase III (LPS core biosynthesis) | CMP-KDO + phospho-heptosyl-phospho-heptosyl-heptosyl-kdo2-lipidA → CMP + H+ + kdo-phospho-heptosyl-phospho-heptosyl-heptosyl-kdo2-lipidA | cytosol | - | - | -
rxn09225_c0: rhamnosyltransferase I (LPS core biosynthesis) | 4 H+ + dTDP-rhamnose + kdo-phospho-heptosyl-phospho-heptosyl-heptosyl-kdo2-lipidA → dTDP + inner core oligosaccharide lipid A | cytosol | - | - | -
rxn08618_c0: glucosyltransferase I (LPS core synthesis) | UDP-glucose + inner core oligosaccharide lipid A → UDP + 4 H+ + glucosyl-inner core oligosaccharide lipid A | cytosol | - | - | -
rxn08583_c0: galactosyltransferase I (LPS core synthesis) | UDP-glucose + glucosyl-inner core oligosaccharide lipid A → UDP + galactosyl-glucosyl-inner core oligosaccharide lipid A | cytosol | - | - | -
rxn08619_c0: glucosyltransferase II (LPS core synthesis) | UDP-glucose + galactosyl-glucosyl-inner core oligosaccharide lipid A → UDP + glucosyl-galactosyl-glucosyl-inner core oligosaccharide lipid A | cytosol | - | - | -
rxn08620_c0: glucosyltransferase III (LPS core synthesis) | UDP-glucose + glucosyl-galactosyl-glucosyl-inner core oligosaccharide lipid A → UDP + glucosyl-glucosyl-galactosyl-glucosyl-inner core oligosaccharide lipid A | cytosol | - | - | -
rxn08713_c0: heptosyltransferase IV (LPS core synthesis) | ADP-L-glycero-D-manno-heptose + glucosyl-glucosyl-galactosyl-glucosyl-inner core oligosaccharide lipid A → ADP + core oligosaccharide lipid A | cytosol | - | - | -